Pathway: Nitrogen cycle - Tolypothrix sp. PCC 7601
KEGG pathway toi01310
Organism: Tolypothrix sp. PCC 7601 (Prokaryotes > Bacteria > Cyanobacteriota > Tolypothrix)
The steps and any description are KEGG's general ones. This genome's genes are matched to them by orthology.
Only part of this genome's gene assignments is listed here.
Class: Pathway map

## Assimilatory nitrate reduction, nitrate => ammonia (module M00531, complete in this genome)
Step 1: Nitrate => Nitrite. Nitrite + H2O + 2 Oxidized ferredoxin <=> Nitrate + 2 Reduced ferredoxin (R00791, EC 1.7.7.2). Catalysed by ferredoxin-nitrate reductase: HG267_13900.
Step 2: Nitrite => Ammonia. Ammonia + 2 H2O + 6 Oxidized ferredoxin <=> Nitrite + 6 Reduced ferredoxin + 6 H+ (R00790, EC 1.7.7.1). Catalysed by ferredoxin-nitrite reductase: HG267_13930.

## Further reactions
  Nitrogen => Ammonia. 16 ATP + Nitrogen + 8 Reduced ferredoxin + 8 H+ + 16 H2O <=> 16 Orthophosphate + 16 ADP + 8 Oxidized ferredoxin + 2 Ammonia + Hydrogen (R05185, EC 1.18.6.1). Catalysed by nitrogenase iron protein NifH: nifH (HG267_24690), nifH (HG267_25810), nifH (HG267_25855), nifH (HG267_28335); nitrogenase molybdenum-iron protein beta chain: nifK (HG267_28060).
  Nitrogen => Ammonia. 12 Reduced ferredoxin + 12 H+ + Nitrogen + 40 ATP + 40 H2O <=> 12 Oxidized ferredoxin + 3 Hydrogen + 2 Ammonia + 40 ADP + 40 Orthophosphate (R12084, EC 1.18.6.2). Catalysed by vanadium-dependent nitrogenase alpha chain: vnfD (HG267_25825), vnfD (HG267_26195); vanadium-dependent nitrogenase beta chain: vnfK (HG267_26190).

## Modules complete in this genome
  Assimilatory nitrate reduction, nitrate => ammonia (M00531)
